Fatty acid biosynthesis in Escherichia coli 99 1775
Subsystem of AGORA2 Escherichia coli 99 1775, a genome-scale metabolic model of Escherichia coli 99 1775, version 2.01. It holds 3 reactions and 2 genes.

- 3-Hydroxy-OPC4-CoA + NAD+ <=> 3-Oxo-OPC4-CoA + H+ + NADH in the cytosol. 3-Hydroxy-OPC4-CoA :NAD+ Oxidoreductase, encoded by BB93_RS03860 or BB93_RS11050.
- 3-Hydroxy-OPC6-CoA + NAD+ <=> 3-Oxo-OPC6-CoA + H+ + NADH in the cytosol. 3-Hydroxy-OPC6-CoA:NAD+ Oxidoreductase, encoded by BB93_RS11050 or BB93_RS03860.
- 3-Hydroxy-OPC8-CoA + NAD+ <=> 3-Oxo-OPC8-CoA + H+ + NADH in the cytosol. 3-Hydroxy-OPC8-CoA:NAD+ Oxidoreductase, encoded by BB93_RS03860 or BB93_RS11050.

Genes: BB93_RS03860, BB93_RS11050